One subsystem of Model Exported from COBRA Toolbox (emilpaulitz/PCM), a genome-scale metabolic model of an organism or community that the file does not name: 3 reactions and 6 genes.

reaction | equation | compartment | EC | gene rule | PMID
NADPH:NAD+ oxidoreductase | NAD+ + NADPH <=> NADH + NADP+ | chloroplast | - | - | -
NADP+ 2'-phosphohydrolase | H2O, water + NADP+ => NAD+ + Orthophosphate | chloroplast | 3.1.3.108 | lcl_NC_048436.1_prot_XP_034687945.1_1323 | -
ATP:NADH 2'-phosphotransferase | Adenosine 5-triphosphate + NADH => NADPH + Adenosine 5-diphosphate + H+, proton | chloroplast | 2.7.1.86 | Potri.001G256100 or Potri.009G051500 or Potri.T085300 or Potri.011G104400 or Potri.T085900 | -

Genes: lcl_NC_048436.1_prot_XP_034687945.1_1323, Potri.001G256100, Potri.009G051500, Potri.T085300, Potri.011G104400, Potri.T085900

Subsystem: MetaCyc:NAD(P)/NADPH interconversion